# Microbial metabolism in diverse environments - Candidatus Southlakia epibionticum
KEGG pathway sepb01120
Organism: Candidatus Southlakia epibionticum (Prokaryotes > Bacteria > Bacteria incertae sedis > Southlakia)
The steps and any description are KEGG's general ones. This genome's genes are matched to them by orthology.
Only part of this genome's gene assignments is listed here.
Class: Pathway map

Reactions:
- Succinate <=> Succinyl-CoA. ATP + Succinate + CoA <=> ADP + Orthophosphate + Succinyl-CoA (R00405, EC 6.2.1.5). Catalysed by succinyl-CoA synthetase alpha subunit: SEML1_0897; succinyl-CoA synthetase beta subunit: SEML1_0896.
- 3-Phospho-D-glyceroyl phosphate <=> D-Glyceraldehyde 3-phosphate. D-Glyceraldehyde 3-phosphate + Orthophosphate + NAD+ <=> 3-Phospho-D-glyceroyl phosphate + NADH + H+ (R01061, EC 1.2.1.12). Catalysed by glyceraldehyde 3-phosphate dehydrogenase (phosphorylating): gap (SEML1_0553).
- D-Glyceraldehyde 3-phosphate <=> Glycerone phosphate (R01015, EC 5.3.1.1). Catalysed by triosephosphate isomerase (TIM): SEML1_0670.
- D-Ribose 5-phosphate <=> D-Ribulose 5-phosphate (R01056, EC 5.3.1.6). Catalysed by ribose 5-phosphate isomerase B: SEML1_0552.
- D-Xylulose 5-phosphate <=> D-Ribulose 5-phosphate. D-Ribulose 5-phosphate <=> D-Xylulose 5-phosphate (R01529, EC 5.1.3.1). Catalysed by ribulose-phosphate 3-epimerase: SEML1_0551.
- Glycine <=> L-Serine. 5,10-Methylenetetrahydrofolate + Glycine + H2O <=> Tetrahydrofolate + L-Serine (R00945, EC 2.1.2.1). Catalysed by glycine hydroxymethyltransferase: SEML1_0688.
- 2-Phospho-D-glycerate <=> Phosphoenolpyruvate. 2-Phospho-D-glycerate <=> Phosphoenolpyruvate + H2O (R00658, EC 4.2.1.11). Catalysed by enolase 1/2/3: eno (SEML1_0710).
- D-Fructose 6-phosphate <=> alpha-D-Glucose 6-phosphate. alpha-D-Glucose 6-phosphate <=> D-Fructose 6-phosphate (R13199, EC 5.3.1.9). Catalysed by glucose/mannose-6-phosphate isomerase: SEML1_0052.
- alpha-D-Glucose 6-phosphate <=> beta-D-Glucose 6-phosphate (R02739, EC 5.3.1.9). Catalysed by glucose/mannose-6-phosphate isomerase: SEML1_0052.
- 10-Formyltetrahydrofolate <=> 5,10-Methenyltetrahydrofolate. 5,10-Methenyltetrahydrofolate + H2O <=> 10-Formyltetrahydrofolate + H+ (R01655, EC 3.5.4.9). Catalysed by methylenetetrahydrofolate dehydrogenase (NADP+) / methenyltetrahydrofolate cyclohydrolase: SEML1_0681.
- 5,10-Methenyltetrahydrofolate <=> 5,10-Methylenetetrahydrofolate. 5,10-Methylenetetrahydrofolate + NADP+ <=> 5,10-Methenyltetrahydrofolate + NADPH (R01220, EC 1.5.1.5). Catalysed by methylenetetrahydrofolate dehydrogenase (NADP+) / methenyltetrahydrofolate cyclohydrolase: SEML1_0681.
- Pyruvate <=> Phosphoenolpyruvate. ATP + Pyruvate <=> ADP + Phosphoenolpyruvate (R00200, EC 2.7.1.40). Catalysed by pyruvate kinase: pyk (SEML1_0671).
- L-Glutamate <=> L-Glutamyl-tRNA(Glu). tRNA(Glu) + L-Glutamate + ATP <=> L-Glutamyl-tRNA(Glu) + Diphosphate + AMP (R05578, EC 6.1.1.17). Catalysed by glutamyl-tRNA synthetase: SEML1_0321.
- D-Fructose 6-phosphate <=> D-Erythrose 4-phosphate. D-Fructose 6-phosphate + Orthophosphate <=> Acetyl phosphate + D-Erythrose 4-phosphate + H2O (R00761, EC 4.1.2.22). Catalysed by xylulose-5-phosphate/fructose-6-phosphate phosphoketolase: SEML1_0377.
- L-Serine <=> 5,10-Methylenetetrahydromethanopterin. L-Serine + 5,6,7,8-Tetrahydromethanopterin <=> 5,10-Methylenetetrahydromethanopterin + Glycine + H2O (R09099, EC 2.1.2.1). Catalysed by glycine hydroxymethyltransferase: SEML1_0688.
- 2-Phospho-D-glycerate <=> 3-Phospho-D-glycerate (R01518, EC 5.4.2.11). Catalysed by 2,3-bisphosphoglycerate-dependent phosphoglycerate mutase: SEML1_0709.
- alpha-D-Glucose 6-phosphate <=> beta-D-Fructose 6-phosphate (R02740, EC 5.3.1.9). Catalysed by glucose/mannose-6-phosphate isomerase: SEML1_0052.
- D-Gluconic acid <=> 6-Phospho-D-gluconate. ATP + D-Gluconic acid <=> ADP + 6-Phospho-D-gluconate (R01737, EC 2.7.1.12). Catalysed by gluconokinase: SEML1_0426.
- 3'-Phosphoadenylyl sulfate <=> Adenylyl sulfate. 3'-Phosphoadenylyl sulfate + H2O <=> Adenylyl sulfate + Orthophosphate (R00508, EC 3.1.3.7). Catalysed by bifunctional oligoribonuclease and PAP phosphatase NrnA: SEML1_0394.
- D-Allose 6-phosphate <=> D-Allulose 6-phosphate (R09030, EC 5.3.1.6). Catalysed by ribose 5-phosphate isomerase B: SEML1_0552.
